One subsystem of AGORA2 Neisseria flavescens SK114, a genome-scale metabolic model of Neisseria flavescens SK114, version 2.01: 20 reactions and 15 genes.
Reactions are grouped by the subsystem they have in other AGORA2 strains.

1. 1-Pyrroline-4-hydroxy-2-carboxylate aminohydrolase (decyclizing), EC 3.5.4.22
   1-Pyrroline-4-hydroxy-2-carboxylate + H2O + H+ <=> 2,5-Dioxopentanoate + Ammonium  (cytoplasm)
   Genes: g.2606.peg.1766

2. 5-deoxyadenosine nuclosidase
   5-Deoxyadenosine + H2O => 5-deoxyribose + Adenine  (cytoplasm)

3. acetylglutamate kinase, EC 2.7.2.8
   N-acetyl-L-glutamate(2-) + ATP => N-acetyl-L-gamma-glutamyl phosphate(3-) + ADP  (cytoplasm)
   Genes: 596320.3.836_19_1.peg

4. N-acetylornithine carbamoyltransferase, EC 2.1.3.9
   N(2)-acetyl-L-ornithine + Carbamoyl phosphate => N-Acetyl-L-citrulline + phosphate  (cytoplasm)
   Genes: 596320.3.peg.733

5. acetylornithine transaminase, EC 2.6.1.11
   N(2)-acetyl-L-ornithine + 2-Oxoglutarate <=> 2-acetamido-5-oxopentanoate + L-glutamate  (cytoplasm)
   Genes: 596320.3.2059_7.peg

6. glutamate 5-kinase, EC 2.7.2.11
   ATP + L-glutamate => ADP + L-Glutamate 5-phosphate  (cytoplasm)
   Genes: 596320.3.139.peg

7. Glutamate-5-semialdehyde dehydrogenase, reversible, EC 1.2.1.41
   L-Glutamate 5-phosphate + H+ + NADPH <=> L-Glutamate 5-semialdehyde + NADP+ + phosphate  (cytoplasm)
   Genes: 596320.3.138.peg

8. Adenosylmethionine Decarboxylase, EC 4.1.1.50
   S-Adenosyl-L-methionine + H+ <=> S-Adenosylmethioninamine + CO2  (cytoplasm)
   Genes: g.2606.peg.621

9. L-Erythro-4-Hydroxyglutamate:2-Oxoglutarate Aminotransferase, EC 2.6.1.1
   2-Oxoglutarate + erythro-4-hydroxy-L-glutamate(1-) => 4-hydroxy-2-oxoglutarate(2-) + L-glutamate  (cytoplasm)
   Genes: g.2606.peg.723

10. 2-dehydro-3-deoxy-phosphogluconate aldolase, EC 4.1.2.14
   4-hydroxy-2-oxoglutarate(2-) <=> glyoxylate + Pyruvate  (cytoplasm)
   Genes: (g.2606.peg.73 and g.2606.peg.73) or g.2606.peg.73

11. gamma-glutamyl-gamma aminobutyric acid dehydrogenase, EC 1.2.1.-
   gamma-glutamyl-gamma-butyraldehyde + H2O + NADP+ <=> gamma-glutamyl-gamma aminobutyric acid + 2 H+ + NADPH  (cytoplasm)
   Genes: g.2606.peg.1498

12. Gamma-glutamyl-gamma aminobutyric acid dehydrogenase, NAD, EC 1.2.1.-
   gamma-glutamyl-gamma-butyraldehyde + H2O + NAD+ <=> gamma-glutamyl-gamma aminobutyric acid + 2 H+ + NADH  (cytoplasm)
   Genes: g.2606.peg.1498

13. methylthioadenosine nucleosidase, EC 3.2.2.16
   5-Methylthioadenosine + H2O => 5-Methylthio-D-ribose + Adenine  (cytoplasm)
   Genes: g.2606.peg.688 and g.2606.peg.688

14. 5-Methylthioadenosine Phosphorylase, EC 2.4.2.28
   5-Methylthioadenosine + phosphate => 5-Methylthio-5-deoxy-D-ribose 1-phosphate + Adenine  (cytoplasm)
   Genes: g.2606.peg.266

15. L-ProlineNADP+ 5-oxidoreductase, EC 1.5.1.2
   NADP+ + L-proline <=> 1-Pyrroline-5-carboxylate + 2 H+ + NADPH  (cytoplasm)
   Genes: 596320.3.peg.12

16. L-ProlineNAD+ 5-Oxidoreductase, EC 1.5.1.2, 1.5.99.8
   NAD+ + L-proline => 1-Pyrroline-5-carboxylate + 2 H+ + NADH  (cytoplasm)
   Genes: g.2606.peg.245

17. Proline Dehydrogenase, EC 1.5.-.-, 1.5.99.8
   FAD + L-proline => 1-Pyrroline-5-carboxylate + FADH2 + H+  (cytoplasm)
   Genes: g.2606.peg.55

18. Proline dehydrogenase (trans-4-Hydroxy-L-proline), EC 1.5.99.8
   trans-4-hydroxy-L-proline + FAD <=> L-1-Pyrroline-3-hydroxy-5-carboxylate + FADH2 + H+  (cytoplasm)
   Genes: g.2606.peg.55

19. N-succinyl-L-citrulline desuccinylase (spontaneous)
   H2O + N-succinyl-L-citrulline => L-citrulline + H+ + Succinate  (cytoplasm)

20. putative succinylornthine synthesis (hypothetical reaction)
   Ornithine + Succinate => H2O + N2-Succinyl-L-ornithine  (cytoplasm)

Subsystem: Arginine and proline metabolism